Metabolic pathways - Devosia oryziradicis (part 7 of 7)
KEGG pathway doy01100
Organism: Devosia oryziradicis (Prokaryotes > Bacteria > Alphaproteobacteria > Devosia)
The steps and any description are KEGG's general ones. This genome's genes are matched to them by orthology.

Further reactions
* Glutathione <=> R-S-Glutathione. RX + Glutathione <=> Halide + R-S-Glutathione (R03522, EC 2.5.1.18). Catalysed by glutathione S-transferase: JI749_02165, JI749_04060, JI749_05200, JI749_06400, JI749_06725, JI749_07310, JI749_07780, JI749_07825, JI749_11020.
* R-S-Cysteinylglycine <=> S-Substituted L-cysteine. R-S-Cysteinylglycine + H2O <=> S-Substituted L-cysteine + Glycine (R04951, EC 3.4.11.1, 3.4.11.2). Catalysed by leucyl aminopeptidase: JI749_00025, JI749_14080; aminopeptidase N: pepN.
* Glutathione disulfide <=> Glutathione. 2 Glutathione + NADP+ <=> Glutathione disulfide + NADPH + H+ (R00115, EC 1.8.1.7). Catalysed by glutathione reductase (NADPH): gor (JI749_14580).
* Glutathione <=> 5-Oxoproline + Cys-Gly. Glutathione <=> Cys-Gly + 5-Oxoproline (R11861, EC 4.3.2.7). Catalysed by glutathione-specific gamma-glutamylcyclotransferase: JI749_04260, JI749_04360.
* Glutathione disulfide <=> Glutathione. Hydrogen peroxide + 2 Glutathione <=> Glutathione disulfide + 2 H2O (R00274, EC 1.11.1.9). Catalysed by glutathione peroxidase: JI749_01285.
* Glutathione disulfide <=> Glutathione. 2 Glutathione + ROOH <=> Glutathione disulfide + H2O + ROH (R12578, EC 1.11.1.27). Catalysed by glutaredoxin/glutathione-dependent peroxiredoxin: JI749_15995.
* L-Fucose <=> L-Fucono-1,5-lactone. L-Fucose + NAD+ <=> L-Fucono-1,5-lactone + NADH + H+ (R08926, EC 1.1.1.122). Catalysed by D-threo-aldose 1-dehydrogenase: JI749_09855.
* 4-Hydroxy-2-oxoglutarate <=> Glyoxylate. 4-Hydroxy-2-oxoglutarate <=> Pyruvate + Glyoxylate (R00470, EC 4.1.3.42). Catalysed by 2-dehydro-3-deoxyphosphogluconate aldolase / (4S)-4-hydroxy-2-oxoglutarate aldolase: eda.
* ITP <=> IMP. ITP + H2O <=> IMP + Diphosphate (R00720, EC 3.6.1.66). Catalysed by XTP/dITP diphosphohydrolase: JI749_02640; nucleoside triphosphate diphosphatase: mazG.
* ITP <=> IDP. ATP + IDP <=> ADP + ITP (R00722, EC 2.7.4.6). Catalysed by nucleoside-diphosphate kinase: ndk.
* Ethanol <=> Acetaldehyde. Ethanol + NAD+ <=> Acetaldehyde + NADH + H+ (R00754, EC 1.1.1.1). Catalysed by alcohol dehydrogenase: JI749_10250; S-(hydroxymethyl)glutathione dehydrogenase / alcohol dehydrogenase: JI749_10530.
* Mannitol <=> D-Fructose. Mannitol + NAD+ <=> D-Fructose + NADH + H+ (R00868, EC 1.1.1.67). Catalysed by mannitol 2-dehydrogenase: JI749_07085.
* Dolichyl phosphate D-mannose <=> GDP-mannose + Dolichyl phosphate. GDP-mannose + Dolichyl phosphate <=> GDP + Dolichyl phosphate D-mannose (R01009, EC 2.4.1.83). Catalysed by dolichol-phosphate mannosyltransferase: JI749_16735.
* D-Ribose <=> D-Ribose 5-phosphate. ATP + D-Ribose <=> ADP + D-Ribose 5-phosphate (R01051, EC 2.7.1.15). Catalysed by ribokinase: JI749_02120.
* O-Acetyl-L-homoserine <=> L-Homocysteine. O-Acetyl-L-homoserine + Hydrogen sulfide <=> L-Homocysteine + Acetate (R01287, EC 2.5.1.49). Catalysed by O-acetylhomoserine (thiol)-lyase: JI749_10085.
* 1,4-beta-D-Xylan <=> D-Xylose. D-Xylose + 1,4-beta-D-Xylan <=> 1,4-beta-D-Xylan + H2O (R01433, EC 3.2.1.37). Catalysed by xylan 1,4-beta-xylosidase: JI749_02530.
* D-Xylose <=> D-Xylonolactone. D-Xylose + NAD+ <=> D-Xylonolactone + NADH + H+ (R01429, EC 1.1.1.175). Catalysed by D-xylose 1-dehydrogenase: JI749_16810.
* D-Xylonate <=> 2-Dehydro-3-deoxy-D-xylonate. D-Xylonate <=> 2-Dehydro-3-deoxy-D-xylonate + H2O (R02429, EC 4.2.1.82). Catalysed by xylonate dehydratase: JI749_11225.
* D-Xylose <=> D-Xylulose (R01432, EC 5.3.1.5). Catalysed by xylose isomerase: xylA.
* D-Xylose <=> Xylitol. Xylitol + Oxygen <=> D-Xylose + Hydrogen peroxide (R07152, EC 1.1.3.41). Catalysed by alditol oxidase: JI749_10550.
* Cob(I)alamin <=> Cobamide coenzyme. ATP + Cob(I)alamin <=> Triphosphate + Cobamide coenzyme (R01492, EC 2.5.1.17). Catalysed by cob(I)alamin adenosyltransferase: JI749_04455; cob(I)alamin adenosyltransferase: cobO.
* Deoxycytidine <=> dCMP. dCMP + H2O <=> Deoxycytidine + Orthophosphate (R01664, EC 3.1.3.5, 3.1.3.89). Catalysed by 5'/3'-nucleotidase: surE; 5'-nucleotidase: JI749_15735; 5'-nucleotidase / UDP-sugar diphosphatase: JI749_07235.
* Pyridoxal <=> Pyridoxine. Pyridoxine + NADP+ <=> Pyridoxal + NADPH + H+ (R01708, EC 1.1.1.65). Catalysed by pyridoxine 4-dehydrogenase: JI749_04745.
* Pyridoxal <=> Pyridoxamine. Pyridoxamine + H2O + Oxygen <=> Pyridoxal + Ammonia + Hydrogen peroxide (R01710, EC 1.4.3.5). Catalysed by pyridoxamine 5'-phosphate oxidase: pdxH.
* Pyridoxal <=> Pyridoxine. Pyridoxine + Oxygen <=> Pyridoxal + Hydrogen peroxide (R01711, EC 1.4.3.5). Catalysed by pyridoxamine 5'-phosphate oxidase: pdxH.
* (R)-S-Lactoylglutathione <=> (R)-Lactate. (R)-S-Lactoylglutathione + H2O <=> Glutathione + (R)-Lactate (R01736, EC 3.1.2.6). Catalysed by hydroxyacylglutathione hydrolase: gloB (JI749_04290).
* O-Acetyl-L-homoserine <=> L-Homoserine. Acetyl-CoA + L-Homoserine <=> CoA + O-Acetyl-L-homoserine (R01776, EC 2.3.1.31). Catalysed by homoserine O-succinyltransferase/O-acetyltransferase: JI749_09625.
* D-Glucosamine <=> D-Glucosamine 6-phosphate. ATP + D-Glucosamine <=> ADP + D-Glucosamine 6-phosphate (R01961, EC 2.7.1.8). Catalysed by glucosamine kinase: JI749_16175.
* O-Acetyl-L-homoserine <=> L-Homocysteine. O-Acetyl-L-homoserine + Thiosulfate + Thioredoxin + H+ <=> L-Homocysteine + Sulfite + Thioredoxin disulfide + Acetate (R02026). Catalysed by O-acetylhomoserine (thiol)-lyase: JI749_10085.
* Imidazole-4-acetaldehyde <=> Imidazole-4-acetate. Imidazole-4-acetaldehyde + NAD+ + H2O <=> Imidazole-4-acetate + NADH + H+ (R04065, EC 1.2.1.3). Catalysed by aldehyde dehydrogenase (NAD+): JI749_00110.
* Nicotinamide-beta-riboside <=> Nicotinamide. Nicotinamide-beta-riboside + Orthophosphate <=> Nicotinamide + alpha-D-Ribose 1-phosphate (R02294, EC 2.4.2.1). Catalysed by purine-nucleoside phosphorylase: JI749_00120; purine-nucleoside phosphorylase: deoD.
* Nicotinamide-beta-riboside <=> Nicotinamide D-ribonucleotide. Nicotinamide D-ribonucleotide + H2O <=> Nicotinamide-beta-riboside + Orthophosphate (R02323, EC 3.1.3.5). Catalysed by 5'/3'-nucleotidase: surE; 5'-nucleotidase / UDP-sugar diphosphatase: JI749_07235.
* Nicotinamide D-ribonucleotide <=> NAD+. NAD+ + H2O <=> AMP + Nicotinamide D-ribonucleotide (R00103, EC 3.6.1.9). Catalysed by nucleoside triphosphate diphosphatase: mazG.
* Nicotinamide D-ribonucleotide <=> NAD+. ATP + Nicotinamide D-ribonucleotide <=> Diphosphate + NAD+ (R00137, EC 2.7.7.18). Catalysed by nicotinate-nucleotide adenylyltransferase: JI749_03580.
* Nicotinamide D-ribonucleotide <=> Nicotinate D-ribonucleotide. Nicotinamide D-ribonucleotide + H2O <=> Nicotinate D-ribonucleotide + Ammonia (R02322, EC 3.5.1.42). Catalysed by nicotinamide-nucleotide amidase: JI749_11515.
* L-Rhamnose <=> L-Rhamnulose (R02437, EC 5.3.1.14). Catalysed by L-rhamnose isomerase / sugar isomerase: rhaI (JI749_15420).
* 2-Dehydro-3-deoxy-L-rhamnonate <=> 2,4-Diketo-3-deoxy-L-fuconate. 2-Dehydro-3-deoxy-L-rhamnonate + NAD+ <=> 2,4-Diketo-3-deoxy-L-fuconate + NADH + H+ (R11339, EC 1.1.1.401). Catalysed by 2-dehydro-3-deoxy-L-rhamnonate dehydrogenase (NAD+): JI749_15590.
* 2,4-Diketo-3-deoxy-L-fuconate <=> (S)-Lactate. 2,4-Diketo-3-deoxy-L-fuconate + H2O <=> (S)-Lactate + Pyruvate (R10691, EC 3.7.1.26). Catalysed by 2,4-didehydro-3-deoxy-L-rhamnonate hydrolase: JI749_04990.
* Deoxycytidine <=> Deoxyuridine. Deoxycytidine + H2O <=> Deoxyuridine + Ammonia (R02485, EC 3.5.4.5). Catalysed by cytidine deaminase: JI749_00125.
* Deoxyuridine <=> dUMP. ATP + Deoxyuridine <=> ADP + dUMP (R02099, EC 2.7.1.21). Catalysed by thymidine kinase: JI749_08630.
* Deoxyuridine <=> dUMP. dUMP + H2O <=> Deoxyuridine + Orthophosphate (R02102, EC 3.1.3.5, 3.1.3.89). Catalysed by 5'/3'-nucleotidase: surE; 5'-nucleotidase: JI749_15735; 5'-nucleotidase / UDP-sugar diphosphatase: JI749_07235.
* Deoxyuridine <=> Uracil. Deoxyuridine + Orthophosphate <=> Uracil + 2-Deoxy-D-ribose 1-phosphate (R02484, EC 2.4.2.4, 2.4.2.1). Catalysed by thymidine phosphorylase: deoA; purine-nucleoside phosphorylase: JI749_00120; purine-nucleoside phosphorylase: deoD.
* (R)-Lactaldehyde <=> Methylglyoxal. (R)-Lactaldehyde + NAD+ <=> Methylglyoxal + NADH + H+ (R02527, EC 1.1.1.79). Catalysed by glyoxylate/hydroxypyruvate reductase: JI749_00010.
* (R)-S-Lactoylglutathione <=> Methylglyoxal. (R)-S-Lactoylglutathione <=> Glutathione + Methylglyoxal (R02530, EC 4.4.1.5). Catalysed by lactoylglutathione lyase: JI749_13150.
* beta-D-Fructose 6-phosphate <=> alpha-D-Glucose 6-phosphate. alpha-D-Glucose 6-phosphate <=> beta-D-Fructose 6-phosphate (R02740, EC 5.3.1.9). Catalysed by glucose-6-phosphate isomerase: pgi.
* 2-Deoxy-D-ribose 1-phosphate <=> 2-Deoxy-D-ribose 5-phosphate (R02749, EC 5.4.2.7). Catalysed by phosphopentomutase: JI749_00100.
* 2-Deoxy-D-ribose 5-phosphate <=> D-Glyceraldehyde 3-phosphate. 2-Deoxy-D-ribose 5-phosphate <=> D-Glyceraldehyde 3-phosphate + Acetaldehyde (R01066, EC 4.1.2.4). Catalysed by deoxyribose-phosphate aldolase: deoC (JI749_00115).
* 2-Deoxy-D-ribose 5-phosphate <=> Deoxyribose. 2-Deoxy-D-ribose 5-phosphate + ADP <=> Deoxyribose + ATP (R02750, EC 2.7.1.15). Catalysed by ribokinase: JI749_02120.
* 3-Oxoacyl-[acyl-carrier protein] <=> (3R)-3-Hydroxyacyl-[acyl-carrier protein]. (3R)-3-Hydroxyacyl-[acyl-carrier protein] + NADP+ <=> 3-Oxoacyl-[acyl-carrier protein] + NADPH + H+ (R02767, EC 1.1.1.100). Catalysed by 3-oxoacyl-[acyl-carrier protein] reductase: JI749_03730, fabG, JI749_15585.
* (3R)-3-Hydroxyacyl-[acyl-carrier protein] <=> trans-2,3-Dehydroacyl-[acyl-carrier protein]. (3R)-3-Hydroxyacyl-[acyl-carrier protein] <=> trans-2,3-Dehydroacyl-[acyl-carrier protein] + H2O (R10208, EC 4.2.1.59). Catalysed by 3-hydroxyacyl-[acyl-carrier protein] dehydratase / trans-2-decenoyl-[acyl-carrier protein] isomerase: fabA; 3-hydroxyacyl-[acyl-carrier-protein] dehydratase: fabZ.
* UDP-N-acetylmuramoyl-L-alanyl-gamma-D-glutamyl-L-lysine <=> UDPMurNAc(oyl-L-Ala-D-gamma-Glu-L-Lys-D-Ala-D-Ala). ATP + UDP-N-acetylmuramoyl-L-alanyl-gamma-D-glutamyl-L-lysine + D-Alanyl-D-alanine <=> ADP + Orthophosphate + UDPMurNAc(oyl-L-Ala-D-gamma-Glu-L-Lys-D-Ala-D-Ala) (R04573, EC 6.3.2.10). Catalysed by UDP-N-acetylmuramoyl-tripeptide--D-alanyl-D-alanine ligase: murF.
* UDPMurNAc(oyl-L-Ala-D-gamma-Glu-L-Lys-D-Ala-D-Ala) <=> MurAc(oyl-L-Ala-D-gamma-Glu-L-Lys-D-Ala-D-Ala)-diphospho-undecaprenol. UDPMurNAc(oyl-L-Ala-D-gamma-Glu-L-Lys-D-Ala-D-Ala) + di-trans,poly-cis-Undecaprenyl phosphate <=> UMP + MurAc(oyl-L-Ala-D-gamma-Glu-L-Lys-D-Ala-D-Ala)-diphospho-undecaprenol (R05629, EC 2.7.8.13). Catalysed by phospho-N-acetylmuramoyl-pentapeptide-transferase: JI749_07140, JI749_08900.
* MurAc(oyl-L-Ala-D-gamma-Glu-L-Lys-D-Ala-D-Ala)-diphospho-undecaprenol <=> Undecaprenyl-diphospho-N-acetylmuramoyl-(N-acetylglucosamine)-L-alanyl-gamma-D-glutamyl-L-lysyl-D-alanyl-D-alanine. MurAc(oyl-L-Ala-D-gamma-Glu-L-Lys-D-Ala-D-Ala)-diphospho-undecaprenol + UDP-N-acetyl-alpha-D-glucosamine <=> Undecaprenyl-diphospho-N-acetylmuramoyl-(N-acetylglucosamine)-L-alanyl-gamma-D-glutamyl-L-lysyl-D-alanyl-D-alanine + UDP (R05662, EC 2.4.1.227). Catalysed by UDP-N-acetylglucosamine--N-acetylmuramyl-(pentapeptide) pyrophosphoryl-undecaprenol N-acetylglucosamine transferase: murG.
* XTP <=> Xanthosine 5'-phosphate. XTP + H2O <=> Xanthosine 5'-phosphate + Diphosphate (R02720, EC 3.6.1.66). Catalysed by XTP/dITP diphosphohydrolase: JI749_02640.
* Pantetheine <=> Pantetheine 4'-phosphate. ATP + Pantetheine <=> ADP + Pantetheine 4'-phosphate (R02971, EC 2.7.1.33). Catalysed by type I pantothenate kinase: JI749_02780.
* UDP-N-acetylmuramoyl-L-alanine <=> UDP-N-acetylmuramate. ATP + UDP-N-acetylmuramate + L-Alanine <=> ADP + Orthophosphate + UDP-N-acetylmuramoyl-L-alanine (R03193, EC 6.3.2.8). Catalysed by UDP-N-acetylmuramate--alanine ligase: JI749_08915.
* 4-Trimethylammoniobutanal <=> 4-Trimethylammoniobutanoate. 4-Trimethylammoniobutanal + NAD+ + H2O <=> 4-Trimethylammoniobutanoate + NADH + H+ (R03283, EC 1.2.1.3). Catalysed by aldehyde dehydrogenase (NAD+): JI749_00110.
* 2-Carboxy-2,5-dihydro-5-oxofuran-2-acetate <=> 3-Carboxy-cis,cis-muconate (R03307, EC 5.5.1.2). Catalysed by 3-carboxy-cis,cis-muconate cycloisomerase: JI749_06610.
* 3-Carboxy-cis,cis-muconate <=> 3,4-Dihydroxybenzoate. 3,4-Dihydroxybenzoate + Oxygen <=> 3-Carboxy-cis,cis-muconate (R01631, EC 1.13.11.3). Catalysed by protocatechuate 3,4-dioxygenase, alpha subunit: pcaG (JI749_06590); protocatechuate 3,4-dioxygenase, beta subunit: pcaH (JI749_06585).
* 2-Carboxy-2,5-dihydro-5-oxofuran-2-acetate <=> 2-Oxo-2,3-dihydrofuran-5-acetate. 2-Carboxy-2,5-dihydro-5-oxofuran-2-acetate <=> 2-Oxo-2,3-dihydrofuran-5-acetate + CO2 (R03470, EC 4.1.1.44). Catalysed by 4-carboxymuconolactone decarboxylase: pcaC (JI749_06580).
* 2',3'-Cyclic AMP <=> 3'-AMP. 2',3'-Cyclic AMP + H2O <=> 3'-AMP (R03537, EC 3.1.4.16). Catalysed by 2',3'-cyclic-nucleotide 2'-phosphodiesterase / 3'-nucleotidase: JI749_07875; 2',3'-cyclic-nucleotide 2'-phosphodiesterase: JI749_06035.
* 3'-AMP <=> Adenosine. 3'-AMP + H2O <=> Adenosine + Orthophosphate (R01562, EC 3.1.3.6). Catalysed by 2',3'-cyclic-nucleotide 2'-phosphodiesterase / 3'-nucleotidase: JI749_07875; 5'/3'-nucleotidase: surE.
* 2',3'-Cyclic UMP <=> 3'-UMP. 2',3'-Cyclic UMP + H2O <=> 3'-UMP (R03538, EC 3.1.4.16). Catalysed by 2',3'-cyclic-nucleotide 2'-phosphodiesterase / 3'-nucleotidase: JI749_07875; 2',3'-cyclic-nucleotide 2'-phosphodiesterase: JI749_06035.
* 3'-UMP <=> Uridine. 3'-UMP + H2O <=> Uridine + Orthophosphate (R01877, EC 3.1.3.6). Catalysed by 2',3'-cyclic-nucleotide 2'-phosphodiesterase / 3'-nucleotidase: JI749_07875; 5'/3'-nucleotidase: surE.
* Carbamate <=> Carbamoyl phosphate. ATP + Carbamate <=> ADP + Carbamoyl phosphate (R01395, EC 6.3.5.5). Catalysed by carbamoyl-phosphate synthase large subunit: carB; carbamoyl-phosphate synthase small subunit: carA.
* L-Selenocysteine <=> L-Alanine + Hydrogen selenide. L-Selenocysteine + Reduced acceptor <=> Hydrogen selenide + L-Alanine + Acceptor (R03599, EC 4.4.1.16). Catalysed by cysteine desulfurase / selenocysteine lyase: JI749_12140.
* Phylloquinone <=> Phylloquinol. Phylloquinone + NADH + H+ <=> Phylloquinol + NAD+ (R03816, EC 1.6.5.2). Catalysed by NAD(P)H dehydrogenase (quinone): JI749_12700.
* Glutaminyl-tRNA <=> L-Glutamyl-tRNA(Gln). Glutaminyl-tRNA + L-Glutamate + Orthophosphate + ADP <=> L-Glutamyl-tRNA(Gln) + L-Glutamine + ATP + H2O (R03905, EC 6.3.5.7). Catalysed by aspartyl-tRNA(Asn)/glutamyl-tRNA(Gln) amidotransferase subunit A: gatA (JI749_11700); aspartyl-tRNA(Asn)/glutamyl-tRNA(Gln) amidotransferase subunit B: gatB (JI749_11665); aspartyl-tRNA(Asn)/glutamyl-tRNA(Gln) amidotransferase subunit C: gatC (JI749_11720).
* 2',3'-Cyclic CMP <=> 3'-CMP. 2',3'-Cyclic CMP + H2O <=> 3'-CMP (R03929, EC 3.1.4.16). Catalysed by 2',3'-cyclic-nucleotide 2'-phosphodiesterase / 3'-nucleotidase: JI749_07875; 2',3'-cyclic-nucleotide 2'-phosphodiesterase: JI749_06035.
* 3'-CMP <=> Cytidine. 3'-CMP + H2O <=> Cytidine + Orthophosphate (R02370, EC 3.1.3.6). Catalysed by 2',3'-cyclic-nucleotide 2'-phosphodiesterase / 3'-nucleotidase: JI749_07875; 5'/3'-nucleotidase: surE.
* 3-Hydroxyisovaleryl-CoA <=> 3-Methylcrotonyl-CoA. 3-Hydroxyisovaleryl-CoA <=> 3-Methylcrotonyl-CoA + H2O (R04137, EC 4.2.1.17). Catalysed by 3-hydroxyacyl-CoA dehydrogenase / enoyl-CoA hydratase / 3-hydroxybutyryl-CoA epimerase: JI749_05435.
* Globoside <=> alpha-D-Galactosyl-(1->4)-beta-D-galactosyl-(1->4)-beta-D-glucosyl-(1<->1)-ceramide. alpha-D-Galactosyl-(1->4)-beta-D-galactosyl-(1->4)-beta-D-glucosyl-(1<->1)-ceramide + N-Acetyl-D-galactosamine <=> Globoside + H2O (R04184, EC 3.2.1.52). Catalysed by hexosaminidase: JI749_00265.
* alpha-D-Galactosyl-(1->4)-beta-D-galactosyl-(1->4)-beta-D-glucosyl-(1<->1)-ceramide <=> Lactosylceramide. alpha-D-Galactosyl-(1->4)-beta-D-galactosyl-(1->4)-beta-D-glucosyl-(1<->1)-ceramide + H2O <=> D-Galactose + Lactosylceramide (R03618, EC 3.2.1.22). Catalysed by alpha-galactosidase: JI749_07605, JI749_07615.
* (2S,3S)-3-Hydroxy-2-methylbutanoyl-CoA <=> 2-Methylacetoacetyl-CoA. (2S,3S)-3-Hydroxy-2-methylbutanoyl-CoA + NAD+ <=> 2-Methylacetoacetyl-CoA + NADH + H+ (R04203, EC 1.1.1.35). Catalysed by 3-hydroxyacyl-CoA dehydrogenase / enoyl-CoA hydratase / 3-hydroxybutyryl-CoA epimerase: JI749_05435.
* (2S,3S)-3-Hydroxy-2-methylbutanoyl-CoA <=> 2-Methylbut-2-enoyl-CoA. (2S,3S)-3-Hydroxy-2-methylbutanoyl-CoA <=> 2-Methylbut-2-enoyl-CoA + H2O (R04204, EC 4.2.1.17). Catalysed by 3-hydroxyacyl-CoA dehydrogenase / enoyl-CoA hydratase / 3-hydroxybutyryl-CoA epimerase: JI749_05435.
* N-Acetyl-D-galactosaminyl-(N-acetylneuraminyl)-D-galactosyl-D-glucosylceramide <=> GM3. N-Acetyl-D-galactosaminyl-(N-acetylneuraminyl)-D-galactosyl-D-glucosylceramide + H2O <=> GM3 + N-Acetyl-D-galactosamine (R04586, EC 3.2.1.52). Catalysed by hexosaminidase: JI749_00265.
* 5-Hydroxyindoleacetaldehyde <=> 5-Hydroxyindoleacetate. 5-Hydroxyindoleacetaldehyde + NAD+ + H2O <=> 5-Hydroxyindoleacetate + H+ + NADH (R04903, EC 1.2.1.3). Catalysed by aldehyde dehydrogenase (NAD+): JI749_00110.
* L-Selenocystathionine <=> Selenohomocysteine. L-Selenocystathionine + H2O <=> Selenohomocysteine + Ammonia + Pyruvate (R04941, EC 4.4.1.13). Catalysed by cysteine-S-conjugate beta-lyase: metC.
* Selenohomocysteine <=> L-Selenomethionine. Selenohomocysteine + 5-Methyltetrahydropteroyltri-L-glutamate <=> L-Selenomethionine + Tetrahydropteroyltri-L-glutamate (R09365, EC 2.1.1.13). Catalysed by 5-methyltetrahydrofolate--homocysteine methyltransferase: metH.
* L-Selenomethionine <=> Selenomethionyl-tRNA(Met). ATP + L-Selenomethionine + tRNA(Met) <=> AMP + Diphosphate + Selenomethionyl-tRNA(Met) (R04773, EC 6.1.1.10). Catalysed by methionyl-tRNA synthetase: JI749_11380.
* GA2 <=> Lactosylceramide. GA2 + H2O <=> Lactosylceramide + N-Acetyl-D-galactosamine (R03492, EC 3.2.1.52). Catalysed by hexosaminidase: JI749_00265.
* 2',3'-Cyclic GMP <=> Guanosine 3'-phosphate. 2',3'-Cyclic GMP + H2O <=> Guanosine 3'-phosphate (R05135, EC 3.1.4.16). Catalysed by 2',3'-cyclic-nucleotide 2'-phosphodiesterase / 3'-nucleotidase: JI749_07875; 2',3'-cyclic-nucleotide 2'-phosphodiesterase: JI749_06035.
* Guanosine 3'-phosphate <=> Guanosine. Guanosine 3'-phosphate + H2O <=> Guanosine + Orthophosphate (R02148, EC 3.1.3.6). Catalysed by 2',3'-cyclic-nucleotide 2'-phosphodiesterase / 3'-nucleotidase: JI749_07875; 5'/3'-nucleotidase: surE.
* trans-3-Chloroacrylic acid <=> trans-3-Chloroallyl aldehyde. trans-3-Chloroallyl aldehyde + H2O <=> trans-3-Chloroacrylic acid + 2 H+ (R05237, EC 1.2.1.3). Catalysed by aldehyde dehydrogenase (NAD+): JI749_00110.
* trans-3-Chloroallyl aldehyde <=> trans-3-Chloro-2-propene-1-ol. trans-3-Chloro-2-propene-1-ol + NAD+ <=> trans-3-Chloroallyl aldehyde + NADH + H+ (R05233, EC 1.1.1.1). Catalysed by alcohol dehydrogenase: JI749_10250; S-(hydroxymethyl)glutathione dehydrogenase / alcohol dehydrogenase: JI749_10530.
* cis-3-Chloroacrylic acid <=> cis-3-Chloroallyl aldehyde. cis-3-Chloroallyl aldehyde + H2O <=> cis-3-Chloroacrylic acid + 2 H+ (R05238, EC 1.2.1.3). Catalysed by aldehyde dehydrogenase (NAD+): JI749_00110.
* cis-3-Chloroallyl aldehyde <=> cis-3-Chloro-2-propene-1-ol. cis-3-Chloro-2-propene-1-ol + NAD+ <=> cis-3-Chloroallyl aldehyde + NADH + H+ (R05234, EC 1.1.1.1). Catalysed by alcohol dehydrogenase: JI749_10250; S-(hydroxymethyl)glutathione dehydrogenase / alcohol dehydrogenase: JI749_10530.
* Chloroacetic acid <=> Chloroacetaldehyde. Chloroacetaldehyde + NAD+ + H2O <=> Chloroacetic acid + NADH + H+ (R05286, EC 1.2.1.3). Catalysed by aldehyde dehydrogenase (NAD+): JI749_00110.
* 4-Chlorocatechol <=> 5-Chloro-2-hydroxymuconic semialdehyde. 4-Chlorocatechol + Oxygen <=> 5-Chloro-2-hydroxymuconic semialdehyde (R05406, EC 1.13.11.2). Catalysed by catechol 2,3-dioxygenase: JI749_17190.
* Cobalt-precorrin 3 <=> Cobalt-precorrin 4. Cobalt-precorrin 3 + S-Adenosyl-L-methionine <=> Cobalt-precorrin 4 + S-Adenosyl-L-homocysteine (R05809, EC 2.1.1.131). Catalysed by precorrin-3B C17-methyltransferase / cobalt-factor III methyltransferase: JI749_15565.
* L-Allothreonine <=> Glycine. L-Allothreonine <=> Glycine + Acetaldehyde (R06171, EC 4.1.2.48). Catalysed by threonine aldolase: ltaE.
* 1D-chiro-Inositol <=> 1-Keto-D-chiro-inositol. 1D-chiro-Inositol + NAD+ <=> 1-Keto-D-chiro-inositol + NADH + H+ (R09951, EC 1.1.1.369). Catalysed by myo-inositol 2-dehydrogenase / D-chiro-inositol 1-dehydrogenase: iolG.
* Linamarin <=> Acetone cyanohydrin. Linamarin + H2O <=> Acetone cyanohydrin + beta-D-Glucose (R10040, EC 3.2.1.21). Catalysed by beta-glucosidase: JI749_04475; beta-glucosidase: JI749_16500.
* 2-Dehydro-3-deoxy-L-fuconate <=> 2,4-Diketo-3-deoxy-L-fuconate. 2-Dehydro-3-deoxy-L-fuconate + NAD+ <=> 2,4-Diketo-3-deoxy-L-fuconate + NADH + H+ (R10690, EC 1.1.1.434). Catalysed by 2-dehydro-3-deoxy-L-fuconate 4-dehydrogenase: JI749_17215.
* L-Allothreonine <=> L-2-Amino-3-oxobutanoic acid. L-Allothreonine + NADP+ <=> L-2-Amino-3-oxobutanoic acid + NADPH + H+ (R10851, EC 1.1.1.381). Catalysed by 3-hydroxy acid dehydrogenase / malonic semialdehyde reductase: JI749_06765.
* (S)-2-Aminobutanoate <=> 2-Oxobutanoate. (S)-2-Aminobutanoate + 2-Oxoglutarate <=> 2-Oxobutanoate + L-Glutamate (R10991, EC 2.6.1.42). Catalysed by branched-chain amino acid aminotransferase: JI749_07815, JI749_08370.
* (S)-2-Aminobutanoate <=> gamma-L-Glutamyl-L-2-aminobutyrate. ATP + L-Glutamate + (S)-2-Aminobutanoate <=> ADP + Orthophosphate + gamma-L-Glutamyl-L-2-aminobutyrate (R10993, EC 6.3.2.2). Catalysed by glutamate---cysteine ligase: JI749_16130.
* gamma-L-Glutamyl-L-2-aminobutyrate <=> Ophthalmate. ATP + gamma-L-Glutamyl-L-2-aminobutyrate + Glycine <=> ADP + Orthophosphate + Ophthalmate (R10994, EC 6.3.2.3). Catalysed by glutathione synthase: gshB.
* Acyl-[acyl-carrier protein] <=> Acyl phosphate. Acyl-[acyl-carrier protein] + Orthophosphate <=> Acyl phosphate + Acyl-carrier protein (R12240, EC 2.3.1.274). Catalysed by phosphate acyltransferase: plsX (JI749_13530).
* UDP-N-acetylmuramoyl-L-alanine <=> UDP-N-acetyl-alpha-D-muramoyl-L-alanyl-L-glutamate. ATP + UDP-N-acetylmuramoyl-L-alanine + L-Glutamate <=> ADP + Orthophosphate + UDP-N-acetyl-alpha-D-muramoyl-L-alanyl-L-glutamate (R12272, EC 6.3.2.53). Catalysed by UDP-N-acetylmuramoyl-L-alanine---L-glutamate ligase: murD (JI749_07465).
* UDP-N-acetyl-alpha-D-muramoyl-L-alanyl-L-glutamate <=> UDP-N-acetylmuramoyl-L-alanyl-D-glutamate. ATP + UDP-N-acetyl-alpha-D-muramoyl-L-alanyl-L-glutamate + H2O <=> AMP + Diphosphate + UDP-N-acetylmuramoyl-L-alanyl-D-glutamate (R12271, EC 5.1.1.23). Catalysed by UDP-N-acetyl-alpha-D-muramoyl-L-alanyl-L-glutamate epimerase: JI749_07470.
* Daidzin <=> Daidzein. Daidzin + H2O <=> Daidzein + beta-D-Glucose (R13051, EC 3.2.1.21). Catalysed by beta-glucosidase: JI749_04475; beta-glucosidase: JI749_16500.
* Acyl-[acyl-carrier protein] + Malonyl-[acyl-carrier protein] <=> 3-Oxoacyl-[acyl-carrier protein] + CO2 + Acyl-carrier protein (R02768, EC 2.3.1.179, 2.3.1.41). Catalysed by 3-oxoacyl-[acyl-carrier-protein] synthase I: fabB; 3-oxoacyl-[acyl-carrier-protein] synthase II: fabF.

Other genes on the map
* ccoN (JI749_00720): cytochrome-c oxidase, cbb3-type subunit I [K00404; EC 7.1.1.9]
* ccoO (JI749_00715): cytochrome-c oxidase, cbb3-type subunit II [K00405]
* ccoP (JI749_00705): cytochrome-c oxidase, cbb3-type subunit III [K00406]
* JI749_00710: cbb3-type cytochrome c oxidase subunit 3 [K00407]
* petA (JI749_07535): ubiquinol-cytochrome c reductase iron-sulfur subunit [K00411; EC 7.1.1.8]
* JI749_07540: cytochrome b N-terminal domain-containing protein [K00412]
* JI749_07545: cytochrome c1 [K00413]
* cydX (JI749_15450): cytochrome bd-I oxidase subunit CydX [K00424; EC 7.1.1.7]
* JI749_15950: F0F1 ATP synthase subunit A [K02108]
* JI749_15960: F0F1 ATP synthase subunit B [K02109]
* JI749_15965: ATP F0F1 synthase subunit B [K02109]
* JI749_15955: F0F1 ATP synthase subunit C [K02110]
* JI749_03510: F0F1 ATP synthase subunit alpha [K02111; EC 7.1.2.2, 7.2.2.1]
* atpD (JI749_03520): F0F1 ATP synthase subunit beta [K02112; EC 7.1.2.2, 7.2.2.1]
* JI749_03505: F0F1 ATP synthase subunit delta [K02113]
* JI749_03525: F0F1 ATP synthase subunit epsilon [K02114]
* JI749_03515: F0F1 ATP synthase subunit gamma [K02115]
* JI749_16045: cytochrome c oxidase assembly protein [K02258]
* ctaD (JI749_16060): cytochrome c oxidase subunit I [K02274; EC 7.1.1.9]
* coxB (JI749_16065): cytochrome c oxidase subunit II [K02275; EC 7.1.1.9]
* JI749_16040: cytochrome c oxidase subunit 3 [K02276; EC 7.1.1.9]
* JI749_04995: ribose ABC transporter [K02431; EC 5.1.3.29]
* JI749_08885: penicillin-binding protein 2 [K03587; EC 3.4.16.4]
* mtgA (JI749_04255): monofunctional biosynthetic peptidoglycan transglycosylase [K03814; EC 2.4.99.28]
* JI749_05685: aromatic ring-hydroxylating dioxygenase subunit alpha [K03862; EC 1.14.13.82]
* JI749_05695: oxidoreductase [K03863]
* JI749_14860: NAD(P)/FAD-dependent oxidoreductase [K03885; EC 1.6.5.9]
* JI749_01975: PBP1A family penicillin-binding protein [K05366; EC 2.4.99.28, 3.4.16.4]
* JI749_12205: penicillin-binding protein 1A [K05366; EC 2.4.99.28, 3.4.16.4]
* JI749_15120: PBP1A family penicillin-binding protein [K05366; EC 2.4.99.28, 3.4.16.4]
* pbpC (JI749_09705): penicillin-binding protein 1C [K05367; EC 2.4.99.28]
* JI749_11065: SPOR domain-containing protein [K07258; EC 3.4.16.4]
* JI749_11365: D-alanyl-D-alanine carboxypeptidase [K07258; EC 3.4.16.4]
* JI749_00005: cytochrome c family protein [K08738]
* JI749_14475: AGE family epimerase/isomerase [K18479; EC 5.3.1.31]

Modules complete in this genome
* Valine/isoleucine biosynthesis, pyruvate => valine / 2-oxobutanoate => isoleucine (M00019)
* Serine biosynthesis, glycerate-3P => serine (M00020)
* Cysteine biosynthesis, serine => cysteine (M00021)
* Shikimate pathway, phosphoenolpyruvate + erythrose-4P => chorismate (M00022)
* Tryptophan biosynthesis, chorismate => tryptophan (M00023)
* Histidine biosynthesis, PRPP => histidine (M00026)
* Ornithine biosynthesis, glutamate => ornithine (M00028)
* De novo purine biosynthesis, PRPP + glutamine => IMP (M00048)
* Adenine ribonucleotide biosynthesis, IMP => ADP,ATP (M00049)
* Guanine ribonucleotide biosynthesis, IMP => GDP,GTP (M00050)
* Pyrimidine ribonucleotide biosynthesis, UMP => UDP/UTP,CDP/CTP (M00052)
* Cytochrome c oxidase, cbb3-type (M00156)
* Polyamine biosynthesis, arginine => ornithine => putrescine (M00134)
* beta-Oxidation, acyl-CoA synthesis (M00086)
* Glucuronate degradation, glucuronate => pyruvate + glyceraldehyde-3P (M00061)
* Cytochrome bd ubiquinol oxidase (M00153)
* NADH:quinone oxidoreductase, prokaryotes (M00144)
* Succinate dehydrogenase, prokaryotes (M00149)
* Citrate cycle, first carbon oxidation, oxaloacetate => 2-oxoglutarate (M00010)
* Citrate cycle, second carbon oxidation, 2-oxoglutarate => oxaloacetate (M00011)
* Glycolysis, core module involving three-carbon compounds (M00002)
* Gluconeogenesis, oxaloacetate => fructose-6P (M00003)
* Pentose phosphate pathway (Pentose phosphate cycle) (M00004)
* PRPP biosynthesis, ribose-5P => PRPP (M00005)
* Pentose phosphate pathway, oxidative phase, glucose-6P => ribulose-5P (M00006)
* NAD biosynthesis, aspartate => quinolinate => NAD (M00115)
* Glutathione biosynthesis, glutamate => glutathione (M00118)
* Pentose phosphate pathway, non-oxidative phase, fructose-6P => ribose-5P (M00007)
* Entner-Doudoroff pathway, glucose-6P => glyceraldehyde-3P + pyruvate (M00008)
* Citrate cycle (TCA cycle, Krebs cycle) (M00009)
* Proline biosynthesis, glutamate => proline (M00015)
* Lysine biosynthesis, succinyl-DAP pathway, aspartate => lysine (M00016)
* Propanoyl-CoA metabolism, propanoyl-CoA => succinyl-CoA (M00741)
* Cytochrome bc1 complex respiratory unit (M00151)
* Cytochrome c oxidase, prokaryotes (M00155)
* Galactonate degradation, De Ley-Doudoroff pathway, galactonate => glycerate-3P (M00552)
* Betaine biosynthesis, choline => betaine (M00555)
* Glycine cleavage system (M00621)
* Assimilatory nitrate reduction, nitrate => ammonia (M00531)
* Isoleucine biosynthesis, threonine => 2-oxobutanoate => isoleucine (M00570)
* F-type ATPase, prokaryotes and chloroplasts (M00157)
* Leucine biosynthesis, 2-oxoisovalerate => 2-oxoisocaproate (M00432)
* Fatty acid biosynthesis, initiation (M00082)
* Fatty acid biosynthesis, elongation (M00083)
* Pyruvate oxidation, pyruvate => acetyl-CoA (M00307)
* CAM (Crassulacean acid metabolism), light (M00169)
* Arginine biosynthesis, ornithine => arginine (M00844)
* dTDP-L-Rha biosynthesis, Glc-1P => dTDP-L-Rha (M00793)
* Glycogen biosynthesis, glucose-1P => glycogen/starch (M00854)
* Lipoic acid biosynthesis, plants and bacteria, octanoyl-ACP => dihydrolipoyl-E2/H (M00881)
* Molybdenum cofactor biosynthesis, GTP => molybdenum cofactor (M00880)
* UDP-L-FucNAc biosynthesis, UDP-GlcNAc => UDP-L-FucNAc (M00923)
* Proline degradation, proline => glutamate (M00970)
* Guanine ribonucleotide degradation, GMP => Urate (M00959)
* Cobalamin biosynthesis, aerobic, uroporphyrinogen III => precorrin 2 => cobyrinate a,c-diamide (M00925)
* UDP-GlcNAc biosynthesis, prokaryotes, Fru-6P => UDP-GlcNAc (M00909)
* Adenine ribonucleotide degradation, AMP => Urate (M00958)
* UDP-MurNAc biosynthesis, Fru-6P => UDP-MurNAc (M00995)
* UDP-GlcA/GalA biosynthesis, UDP-Glc => UDP-GlcA => UDP-GalA (M00999)
* UDP-ManNAcA biosynthesis, UDP-GlcNAc => UDP-ManNAcA (M01014)
* GDP-Man biosynthesis, Fru-6P => GDP-Man (M01000)

Related pathways
* Glycolysis / Gluconeogenesis; Citrate cycle (TCA cycle); Pentose phosphate pathway; Pentose and glucuronate interconversions; Fructose and mannose metabolism; Galactose metabolism; Ascorbate and aldarate metabolism; Fatty acid biosynthesis; Fatty acid degradation; Ubiquinone and other terpenoid-quinone biosynthesis; Oxidative phosphorylation; Arginine biosynthesis; Purine metabolism; Pyrimidine metabolism; Alanine, aspartate and glutamate metabolism; Glycine, serine and threonine metabolism; Monobactam biosynthesis; Cysteine and methionine metabolism; Valine, leucine and isoleucine degradation; Valine, leucine and isoleucine biosynthesis; Lysine biosynthesis; Lysine degradation; Penicillin and cephalosporin biosynthesis; Arginine and proline metabolism; Carbapenem biosynthesis; Histidine metabolism; Tyrosine metabolism; Phenylalanine metabolism; Chlorocyclohexane and chlorobenzene degradation; Benzoate degradation; Fluorobenzoate degradation; Tryptophan metabolism; Phenylalanine, tyrosine and tryptophan biosynthesis; Novobiocin biosynthesis; Phenazine biosynthesis; beta-Alanine metabolism; Phosphonate and phosphinate metabolism; Selenocompound metabolism; Cyanoamino acid metabolism; D-Amino acid metabolism; Glutathione metabolism; Starch and sucrose metabolism; Other glycan degradation; Amino sugar and nucleotide sugar metabolism; Streptomycin biosynthesis; Polyketide sugar unit biosynthesis; Acarbose and validamycin biosynthesis; Lipopolysaccharide biosynthesis; O-Antigen nucleotide sugar biosynthesis; Exopolysaccharide biosynthesis; Peptidoglycan biosynthesis; Teichoic acid biosynthesis; Glycerolipid metabolism; Inositol phosphate metabolism; Glycerophospholipid metabolism; Sphingolipid metabolism; Pyruvate metabolism; Xylene degradation; Toluene degradation; Chloroalkane and chloroalkene degradation; Naphthalene degradation; Aminobenzoate degradation; Glyoxylate and dicarboxylate metabolism; Propanoate metabolism; Styrene degradation; Butanoate metabolism; C5-Branched dibasic acid metabolism; One carbon pool by folate; Methane metabolism; Carbon fixation by Calvin cycle; Other carbon fixation pathways; Thiamine metabolism; Riboflavin metabolism; Vitamin B6 metabolism; Nicotinate and nicotinamide metabolism; Pantothenate and CoA biosynthesis; Biotin metabolism; Lipoic acid metabolism; Folate biosynthesis; Atrazine degradation; Porphyrin metabolism; Terpenoid backbone biosynthesis; Limonene degradation; Carotenoid biosynthesis; Pinene, camphor and geraniol degradation; Nitrogen metabolism; Sulfur metabolism; Caprolactam degradation; Degradation of flavonoids; Biosynthesis of various plant secondary metabolites; Biosynthesis of enediyne antibiotics
